One subsystem of iCZ870_MM (zhangxinyuya/ecCZ870), a genome-scale metabolic model of an organism or community that the file does not name: 77 reactions and 61 genes.
The model file names no subsystems; reactions are grouped by the subsystem or pathway that their identifiers have in BiGG, VMH, KEGG or MetaCyc, so a group may be only a fragment of its pathway.

1. ATP phosphohydrolase (protein-secreting), EC 3.6.1.15
   H2O + ATP => ADP + Phosphate + H+  (cytosol)
   Genes: atpB and CEY17_RS06580 and CEY17_RS06585 and atpA and CEY17_RS06595 and atpD and CEY17_RS06605

2. ATP diphosphate-lyase (cyclizing; 3',5'-cyclic-AMP-forming), EC 4.6.1.1
   ATP => PPi + H+ + cAMP  (cytosol)
   Genes: CEY17_RS01805

3. ATP:AMP phosphotransferase, EC 2.7.4.3
   ATP + AMP + H+ <=> 2 ADP  (cytosol)
   Genes: CEY17_RS03100

4. Urea amidohydrolase, EC 3.5.1.5
   H2O + 2 H+ + Urea => CO2 + 2 NH3  (cytosol)
   Genes: ureC and CEY17_RS00570 and CEY17_RS00575 and ureE and CEY17_RS00590 and ureG and CEY17_RS00600

5. AMP phosphoribohydrolase, EC 3.2.2.4
   H2O + AMP => ribose-5-phosphate + Adenine  (cytosol)
   Genes: amn

6. AMP:diphosphate phospho-D-ribosyltransferase, EC 2.4.2.7
   PRPP + Adenine => PPi + AMP + H+  (cytosol)
   Genes: CEY17_RS08825

7. Adenosine ribohydrolase, EC 3.2.2.1
   H2O + Adenosine <=> D-Ribose + Adenine  (cytosol)
   Genes: CEY17_RS14465 or CEY17_RS09390

8. Guanosine ribohydrolase, EC 3.2.2.1
   H2O + Guanosine <=> D-Ribose + Guanine  (cytosol)
   Genes: CEY17_RS14465 or CEY17_RS09390

9. Inosine ribohydrolase, EC 3.2.2.1
   H2O + Inosine <=> D-Ribose + HYXN  (cytosol)
   Genes: CEY17_RS09390 or CEY17_RS14465

10. IMP:diphosphate phospho-D-ribosyltransferase, EC 2.4.2.8
   PRPP + HYXN => PPi + H+ + IMP  (cytosol)
   Genes: hpt

11. Inosine 5'-monophosphate phosphohydrolase, EC 3.1.3.5
   H2O + IMP => Phosphate + Inosine  (cytosol)
   Genes: CEY17_RS01900

12. inosine:phosphate alpha-D-ribosyltransferase, EC 2.4.2.1
   Phosphate + Inosine <=> HYXN + Ribose 1-phosphate  (cytosol)
   Genes: pgeF

13. Deoxyinosine:orthophosphate ribosyltransferase, EC 2.4.2.1
   Phosphate + Deoxyinosine <=> HYXN + deoxyribose-1-phosphate  (cytosol)
   Genes: pgeF

14. Deoxyguanosine:orthophosphate ribosyltransferase, EC 2.4.2.1
   Phosphate + Deoxyguanosine <=> Guanine + deoxyribose-1-phosphate  (cytosol)
   Genes: pgeF

15. GMP:diphosphate 5-phospho-alpha-D-ribosyltransferase, EC 2.4.2.22
   PRPP + Guanine => PPi + H+ + GMP  (cytosol)
   Genes: hpt or CEY17_RS07880

16. ATP:GMP phosphotransferase, EC 2.7.4.8
   ATP + H+ + GMP <=> ADP + GDP  (cytosol)
   Genes: gmk

17. inosine-5'-phosphate:NADP+ oxidoreductase (aminating), EC 1.7.1.7
   NADPH + 2 H+ + GMP => NADP + NH3 + IMP  (cytosol)
   Genes: CEY17_RS13695

18. IMP 1,2-hydrolase (decyclizing), EC 2.1.2.3
   H2O + IMP <=> FAICAR  (cytosol)
   Genes: purH

19. 10-Formyltetrahydrofolate:5'-phosphoribosyl-5-amino-4-imidazolecarboxamide formyltransferase, EC 2.1.2.3
   10-Formyltetrahydrofolate + AICAR <=> Tetrahydrofolate + FAICAR  (cytosol)
   Genes: purH

20. IMP:NAD+ oxidoreductase, EC 1.1.1.205
   H2O + NAD + IMP <=> NADH + H+ + XMP  (cytosol)
   Genes: guaB and CEY17_RS03360

21. Xanthosine-5'-phosphate:L-glutamine amido-ligase (AMP-forming), EC 6.3.5.2
   H2O + ATP + L-Glutamine + XMP => PPi + AMP + L-Glutamate + 3 H+ + GMP  (cytosol)
   Genes: CEY17_RS08295

22. Guanosine 5'-monophosphate phosphohydrolase, EC 3.1.3.5
   H2O + GMP => Phosphate + Guanosine  (cytosol)
   Genes: CEY17_RS01900

23. guanosine:phosphate alpha-D-ribosyltransferase, EC 2.4.2.1
   Phosphate + Guanosine <=> Guanine + Ribose 1-phosphate  (cytosol)
   Genes: pgeF

24. Adenosine:phosphate alpha-D-ribosyltransferase, EC 2.4.2.1
   Phosphate + Adenosine <=> Adenine + Ribose 1-phosphate  (cytosol)
   Genes: pgeF

25. Deoxyadenosine:orthophosphate ribosyltransferase, EC 2.4.2.1
   Phosphate + Deoxyadenosine <=> Adenine + deoxyribose-1-phosphate  (cytosol)
   Genes: pgeF

26. Guanosine 3'-phosphate phosphohydrolase, EC 3.1.3.6
   H2O + Gp <=> Phosphate + Guanosine  (cytosol)
   Genes: CEY17_RS01900

27. Xanthosine 5'-phosphate phosphohydrolase, EC 3.1.3.5
   H2O + XMP => Phosphate + Xanthosine  (cytosol)
   Genes: CEY17_RS01900

28. Xanthosine ribohydrolase, EC 3.2.2.1
   H2O + Xanthosine => D-Ribose + XAN  (cytosol)
   Genes: CEY17_RS14465 or CEY17_RS09390

29. XMP:pyrophosphate phosphoribosyltransferase, EC 2.4.2.22
   PRPP + XAN => PPi + H+ + XMP  (cytosol)
   Genes: hpt or CEY17_RS07880

30. Xanthosine:orthophosphate ribosyltransferase, EC 2.4.2.-
   Phosphate + Xanthosine => XAN + Ribose 1-phosphate  (cytosol)
   Genes: pgeF

31. IMP:L-aspartate ligase (GDP-forming), EC 6.3.4.4
   GTP + L-Aspartate + IMP => Phosphate + GDP + 2 H+ + Adenylosuccinate  (cytosol)
   Genes: CEY17_RS14095

32. N6-(1,2-dicarboxyethyl)AMP AMP-lyase (fumarate-forming), EC 4.3.2.2
   Adenylosuccinate <=> AMP + Fumarate  (cytosol)
   Genes: purB

33. 1-(5'-Phosphoribosyl)-5-amino-4-(N-succinocarboxamide)-imidazole AMP-lyase, EC 4.3.2.2
   SAICAR <=> Fumarate + AICAR  (cytosol)
   Genes: purB

34. Adenosine 5'-monophosphate phosphohydrolase, EC 3.1.3.5
   H2O + AMP => Phosphate + Adenosine  (cytosol)
   Genes: CEY17_RS01900

35. ATP:adenosine 5'-phosphotransferase, EC 2.7.1.20
   ATP + Adenosine => ADP + AMP + H+  (cytosol)
   Genes: coaE

36. Adenosine aminohydrolase, EC 3.5.4.4
   H2O + H+ + Adenosine => NH3 + Inosine  (cytosol)
   Genes: pgeF

37. adenosine 3'-phosphate phosphohydrolase, EC 3.1.3.6
   H2O + 3'-AMP <=> Phosphate + Adenosine  (cytosol)
   Genes: CEY17_RS01900

38. ATP:GDP phosphotransferase, EC 2.7.4.6
   ATP + GDP <=> ADP + GTP  (cytosol)
   Genes: ndk

39. ATP:nucleoside-diphosphate phosphotransferase, EC 2.7.4.6
   ATP + NDP <=> ADP + NTP  (cytosol)
   Genes: ndk

40. GTP phosphohydrolase (vesicle-releasing), EC 3.6.1.15
   H2O + GTP => Phosphate + GDP + H+  (cytosol)
   Genes: ffh

41. ATP:GTP 3'-diphosphotransferase, EC 2.7.6.5
   ATP + GTP <=> AMP + 2 H+ + Guanosine 5'-triphosphate,3'-diphosphate  (cytosol)
   Genes: CEY17_RS08820 or CEY17_RS06420

42. Guanosine 3'-diphosphate 5'-triphosphate 5'-phosphohydrolase, EC 3.6.1.11
   H2O + Guanosine 5'-triphosphate,3'-diphosphate => Phosphate + H+ + Guanosine 3',5'-bis(diphosphate)  (cytosol)
   Genes: CEY17_RS02320 or ppx2

43. guanosine-3',5'-bis(diphosphate) 3'-diphosphohydrolase, EC 3.1.7.2
   H2O + Guanosine 3',5'-bis(diphosphate) => PPi + GDP  (cytosol)
   Genes: CEY17_RS08820

44. GTP diphosphate-lyase (cyclizing; 3',5'-cyclic-GMP-forming), EC 4.6.1.1
   GTP => PPi + H+ + cGMP  (cytosol)
   Genes: CEY17_RS01805

45. Guanosine 3',5'-cyclic phosphate 5'-nucleotidohydrolase, EC 3.1.4.17
   H2O + cGMP => H+ + GMP  (cytosol)

46. ATP:IDP phosphotransferase, EC 2.7.4.6
   ATP + IDP => ADP + ITP  (cytosol)
   Genes: ndk

47. Inosine 5'-triphosphate pyrophosphohydrolase, EC 3.6.1.-
   H2O + ITP => PPi + 2 H+ + IMP  (cytosol)
   Genes: rdgB

48. ADPribose ribophosphohydrolase, EC 3.6.1.-
   H2O + ADPribose => AMP + 2 H+ + ribose-5-phosphate  (cytosol)
   Genes: CEY17_RS07630

49. 5-phosphoribosylamine:diphosphate phospho-alpha-D-ribosyltransferase (glutamate-amidating), EC 2.4.2.14
   H2O + L-Glutamine + PRPP => PPi + L-Glutamate + H+ + 5-Phosphoribosylamine  (cytosol)
   Genes: purF

50. 5-Phospho-D-ribosylamine:glycine ligase (ADP-forming), EC 6.3.4.13
   ATP + Glycine + 5-Phosphoribosylamine => ADP + Phosphate + H+ + GAR  (cytosol)
   Genes: purD

51. 10-Formyltetrahydrofolate:5'-phosphoribosylglycinamide formyltransferase, EC 2.1.2.2
   10-Formyltetrahydrofolate + GAR => H+ + Tetrahydrofolate + N-Formyl-GAR  (cytosol)
   Genes: purN

52. 5'-Phosphoribosylformylglycinamide:L-glutamine amido-ligase (ADP-forming), EC 6.3.5.3
   H2O + ATP + L-Glutamine + N-Formyl-GAR => ADP + Phosphate + L-Glutamate + H+ + 5'-Phosphoribosylformylglycinamidine  (cytosol)
   Genes: purQ and purS and purL

53. 2-(Formamido)-N1-(5-phosphoribosyl)acetamidine cyclo-ligase (ADP-forming), EC 6.3.3.1
   ATP + 5'-Phosphoribosylformylglycinamidine <=> ADP + Phosphate + H+ + AIR  (cytosol)
   Genes: purM

54. 5-amino-1-(5-phospho-D-ribosyl)imidazole:carbon-dioxide ligase (ADP-forming), EC 6.3.4.18
   ATP + H2CO3 + AIR <=> ADP + Phosphate + 2 H+ + 5-phosphoribosyl-5-carboxyaminoimidazole  (cytosol)
   Genes: CEY17_RS03890

55. 5-carboxyamino-1-(5-phospho-D-ribosyl)imidazole carboxymutase, EC 5.4.99.18
   5-phosphoribosyl-5-carboxyaminoimidazole + H+ => 5'-Phosphoribosyl-4-carboxy-5-aminoimidazole  (cytosol)
   Genes: purE

56. 1-(5-Phosphoribosyl)-5-amino-4-carboxyimidazole:L-aspartate ligase (ADP-forming), EC 6.3.2.6
   ATP + L-Aspartate + 5'-Phosphoribosyl-4-carboxy-5-aminoimidazole => ADP + Phosphate + 2 H+ + SAICAR  (cytosol)
   Genes: CEY17_RS08270

57. XTP pyrophosphohydrolase, EC 3.6.1.-
   H2O + XTP => PPi + 2 H+ + XMP  (cytosol)
   Genes: rdgB

58. ATP:dIDP phosphotransferase, EC 2.7.4.6
   ATP + dIDP <=> ADP + dITP  (cytosol)
   Genes: ndk

59. 2'-Deoxyinosine-5'-triphosphate pyrophosphohydrolase, EC 3.6.1.-
   H2O + dITP => PPi + 2 H+ + dIMP  (cytosol)
   Genes: rdgB

60. 1-(5'-Phosphoribosyl)-5-amino-4-imidazolecarboxamide:pyrophosphate phosphoribosyltransferase, EC 2.4.2.7
   PRPP + 5-Amino-4-imidazolecarboxyamide => PPi + H+ + AICAR  (cytosol)
   Genes: CEY17_RS08825

61. 5-Hydroxyisourate amidohydrolase, EC 3.5.2.17
   H2O + 5-Hydroxyisourate => H+ + 5-Hydroxy-2-oxo-4-ureido-2,5-dihydro-1H-imidazole-5-carboxylate  (cytosol)
   Genes: CEY17_RS08610

62. rxn04457
   5-Hydroxy-2-oxo-4-ureido-2,5-dihydro-1H-imidazole-5-carboxylate + H+ => CO2 + (R)-Allantoin  (cytosol)

63. 2'-Deoxyadenosine 5'-diphosphate:oxidized-thioredoxin 2'-oxidoreductase, EC 1.17.4.1
   ADP + trdrd => H2O + dADP + trdox  (cytosol)
   Genes: nrdE and nrdI

64. ATP:dADP phosphotransferase, EC 2.7.4.6
   ATP + dADP <=> ADP + dATP  (cytosol)
   Genes: ndk

65. 2'-Deoxyguanosine 5'-diphosphate:oxidized-thioredoxin 2'-oxidoreductase, EC 1.17.4.1
   GDP + trdrd => H2O + dGDP + trdox  (cytosol)
   Genes: nrdF and nrdE

66. ATP:dGDP phosphotransferase, EC 2.7.4.6
   ATP + dGDP <=> ADP + dGTP  (cytosol)
   Genes: ndk

67. Nucleoside triphosphate pyrophosphorylase (dgtp), EC 3.6.1.19
   H2O + dGTP => PPi + 2 H+ + dGMP  (cytosol)
   Genes: CEY17_RS12760

68. 2'-Deoxyguanosine 5'-monophosphate phosphohydrolase, EC 3.1.3.5
   H2O + dGMP => Phosphate + Deoxyguanosine  (cytosol)
   Genes: CEY17_RS01900

69. ATP:(d)GMP phosphotransferase, EC 2.7.4.12
   ATP + H+ + dGMP <=> ADP + dGDP  (cytosol)
   Genes: gmk

70. dGTP triphosphohydrolase, EC 3.1.5.1
   H2O + dGTP => H+ + Deoxyguanosine + Triphosphate  (cytosol)
   Genes: CEY17_RS11155

71. ADP:ATP adenylyltransferase, EC 2.7.7.53
   Phosphate + H+ + AppppA => ATP + ADP  (cytosol)
   Genes: CEY17_RS08905

72. ATP:sulfate adenylyltransferase, EC 2.7.7.4
   ATP + Sulfate => PPi + APS  (cytosol)
   Genes: cysD and CEY17_RS14325 and CEY17_RS14335

73. APS:ATP adenylyltransferase, EC 2.7.7.53
   ATP + APS => Sulfate + H+ + AppppA  (cytosol)
   Genes: CEY17_RS08905

74. ATP:dAMP phosphotransferase, EC 2.7.4.11
   ATP + H+ + dAMP => ADP + dADP  (cytosol)
   Genes: CEY17_RS03100

75. 2'-Deoxyadenosine 5'-monophosphate phosphohydrolase, EC 3.1.3.5
   H2O + dAMP => Phosphate + Deoxyadenosine  (cytosol)
   Genes: CEY17_RS01900

76. ATP:deoxyadenosine 5'-phosphotransferase, EC 2.7.1.76
   ATP + Deoxyadenosine => ADP + H+ + dAMP  (cytosol)

77. Deoxyadenosine aminohydrolase, EC 3.5.4.4
   H2O + H+ + Deoxyadenosine => NH3 + Deoxyinosine  (cytosol)
   Genes: pgeF

Genes: atpB, CEY17_RS06580, CEY17_RS06585, atpA, CEY17_RS06595, atpD, CEY17_RS06605, CEY17_RS01805, CEY17_RS08905, CEY17_RS03100, ureC, CEY17_RS00570, CEY17_RS00575, ureE, CEY17_RS00590, ureG, CEY17_RS00600, amn, CEY17_RS01900, coaE, CEY17_RS08825, ndk, gmk, ffh, CEY17_RS08820, CEY17_RS06420, cysD, CEY17_RS14325, CEY17_RS14335, rdgB, CEY17_RS07630, purF, purB, purH, guaB, CEY17_RS03360, hpt, CEY17_RS13695, CEY17_RS14095, CEY17_RS07880, CEY17_RS08295, CEY17_RS14465, CEY17_RS09390, pgeF, CEY17_RS12760, CEY17_RS11155, CEY17_RS02320, ppx2, purD, purM, purN, purQ, purS, purL, CEY17_RS08270, CEY17_RS08610, CEY17_RS03890, purE, nrdE, nrdI, nrdF

Subsystem: Purine metabolism